Cysteine and methionine metabolism in an organism or community that the file does not name
Subsystem of model_Cparapsilosis_Clean (Jeong-Ih-Shin/polymicrobial-otitis-gem), a genome-scale metabolic model of an organism or community that the file does not name. It holds 46 reactions and 43 genes.

1. L-Homoserine + NAD+ <=> L-Aspartate 4-semialdehyde + NADH + H+, EC 1.1.1.3
   C00263_L-Homoserine + C00003_NAD+ <=> C00441_L-Aspartate 4-semialdehyde + C00004_NADH + C00080_H+  (cytoplasmic)
   Genes: CPAR2_106630

2. (2R)-3-Sulfolactate + NAD+ <=> 3-Sulfopyruvate + NADH + H+, EC 1.1.1.37, 1.1.1.337
   C11537_(2R)-3-Sulfolactate + C00003_NAD+ <=> C00004_NADH + C05528_3-Sulfopyruvate + C00080_H+  (cytoplasmic)
   Genes: CPAR2_803750 or CPAR2_400470 or CPAR2_404310

3. 3-Phospho-D-glycerate + NAD+ <=> 3-Phosphonooxypyruvate + NADH + H+, EC 1.1.1.95
   C00003_NAD+ + C00197_3-Phospho-D-glycerate <=> C03232_3-Phosphonooxypyruvate + C00004_NADH + C00080_H+  (cytoplasmic)
   Genes: CPAR2_805110

4. L-Homoserine + NADP+ <=> L-Aspartate 4-semialdehyde + NADPH + H+, EC 1.1.1.3
   C00263_L-Homoserine + C00006_NADP+ <=> C00005_NADPH + C00441_L-Aspartate 4-semialdehyde + C00080_H+  (cytoplasmic)
   Genes: CPAR2_106630

5. L-Cysteine + Glutathione + NADP+ <=> S-Glutathionyl-L-cysteine + NADPH, EC 1.8.1.10
   C00097_L-Cysteine + C00051_Glutathione + C00006_NADP+ <=> C05526_S-Glutathionyl-L-cysteine + C00005_NADPH + C00080_H+  (cytoplasmic)

6. L-Aspartate 4-semialdehyde + Orthophosphate + NADP+ => 4-Phospho-L-aspartate + NADPH + H+, EC 1.2.1.11
   C00005_NADPH + C00080_H+ + C03082_4-Phospho-L-aspartate => C00441_L-Aspartate 4-semialdehyde + C00009_Orthophosphate + C00006_NADP+  (cytoplasmic)
   Genes: CPAR2_210860

7. O-Phospho-L-serine + Hydrogen sulfide <=> L-Cysteine + Orthophosphate, EC 2.5.1.65, 2.5.1.47
   C00283_Hydrogen sulfide + C01005_O-Phospho-L-serine <=> C00097_L-Cysteine + C00009_Orthophosphate  (cytoplasmic)
   Genes: CPAR2_106760 or CPAR2_402160 or CPAR2_602080 or CPAR2_300800

8. 2,3-Diketo-5-methylthiopentyl-1-phosphate + H2O <=> 1,2-Dihydroxy-5-(methylthio)pent-1-en-3-one + Orthophosphate, EC 3.1.3.77
   C15650_2,3-Diketo-5-methylthiopentyl-1-phosphate + C00001 <=> C15606_1,2-Dihydroxy-5-(methylthio)pent-1-en-3-one + C00009_Orthophosphate  (cytoplasmic)
   Genes: CPAR2_210240

9. 5'-Methylthioadenosine + Orthophosphate <=> Adenine + S-Methyl-5-thio-D-ribose 1-phosphate, EC 2.4.2.28
   C00009_Orthophosphate + C00170_5'-Methylthioadenosine <=> C04188_S-Methyl-5-thio-D-ribose 1-phosphate + C00147_Adenine  (cytoplasmic)
   Genes: CPAR2_503550

10. S-Methyl-5-thio-D-ribose 1-phosphate <=> S-Methyl-5-thio-D-ribulose 1-phosphate, EC 5.3.1.23
   C04188_S-Methyl-5-thio-D-ribose 1-phosphate <=> C04582_S-Methyl-5-thio-D-ribulose 1-phosphate  (cytoplasmic)
   Genes: CPAR2_213820

11. S-Methyl-5-thio-D-ribulose 1-phosphate => 2,3-Diketo-5-methylthiopentyl-1-phosphate + H2O, EC 4.2.1.109
   C04582_S-Methyl-5-thio-D-ribulose 1-phosphate => C15650_2,3-Diketo-5-methylthiopentyl-1-phosphate + C00001  (cytoplasmic)
   Genes: CPAR2_100590

12. ATP + L-Methionine + H2O => Orthophosphate + Diphosphate + S-Adenosyl-L-methionine, EC 2.5.1.6
   C00002_ATP + C00001 + C00073_L-Methionine => C00009_Orthophosphate + C00019_S-Adenosyl-L-methionine + C00013_Diphosphate  (cytoplasmic)
   Genes: CPAR2_207990

13. ATP + gamma-L-Glutamyl-L-2-aminobutyrate + Glycine <=> ADP + Orthophosphate + Ophthalmate, EC 6.3.2.3
   C00037_Glycine + C00002_ATP + C21015_gamma-L-Glutamyl-L-2-aminobutyrate <=> C00008_ADP + C21016_Ophthalmate + C00009_Orthophosphate  (cytoplasmic)
   Genes: CPAR2_702170

14. ATP + L-Glutamate + (S)-2-Aminobutanoate <=> ADP + Orthophosphate + gamma-L-Glutamyl-L-2-aminobutyrate, EC 6.3.2.2
   C02356_(S)-2-Aminobutanoate + C00002_ATP + C00025_L-Glutamate <=> C00008_ADP + C00009_Orthophosphate + C21015_gamma-L-Glutamyl-L-2-aminobutyrate  (cytoplasmic)
   Genes: CPAR2_208390

15. ATP + L-Aspartate <=> ADP + 4-Phospho-L-aspartate, EC 2.7.2.4
   C00049_L-Aspartate + C00002_ATP <=> C00008_ADP + C03082_4-Phospho-L-aspartate  (cytoplasmic)
   Genes: CPAR2_500540

16. S-Adenosyl-L-methionine + L-Homocysteine => S-Adenosyl-L-homocysteine + L-Methionine, EC 2.1.1.10
   C00155_L-Homocysteine + C00019_S-Adenosyl-L-methionine => C00021_S-Adenosyl-L-homocysteine + C00073_L-Methionine  (cytoplasmic)

17. S-Adenosyl-L-homocysteine + H2O <=> Adenosine + L-Homocysteine, EC 3.3.1.1
   C00021_S-Adenosyl-L-homocysteine + C00001 <=> C00155_L-Homocysteine + C00212_Adenosine  (cytoplasmic)
   Genes: CPAR2_101020

18. 5-Methyltetrahydropteroyltri-L-glutamate + L-Homocysteine <=> Tetrahydropteroyltri-L-glutamate + L-Methionine, EC 2.1.1.14
   C04489_5-Methyltetrahydropteroyltri-L-glutamate + C00155_L-Homocysteine <=> C04144_Tetrahydropteroyltri-L-glutamate + C00073_L-Methionine  (cytoplasmic)
   Genes: CPAR2_802800

19. 4-Methylthio-2-oxobutanoic acid + L-Glutamate <=> L-Methionine + 2-Oxoglutarate, EC 2.6.1.57, 2.6.1.5
   C01180_4-Methylthio-2-oxobutanoic acid + C00025_L-Glutamate <=> C00026_2-Oxoglutarate + C00073_L-Methionine  (cytoplasmic)
   Genes: CPAR2_603290 or CPAR2_500520 or CPAR2_213450

20. L-Cysteine + 2-Oxoglutarate <=> Mercaptopyruvate + Glutamate, EC 2.6.1.1
   C00097_L-Cysteine + C00026_2-Oxoglutarate <=> C00302_Glutamate + C00957_Mercaptopyruvate  (cytoplasmic)
   Genes: CPAR2_701830 or CPAR2_400400 or CPAR2_206490

21. L-Cysteine + 2-Oxoglutarate <=> Mercaptopyruvate + L-Glutamate, EC 2.6.1.1, 2.6.1.3
   C00097_L-Cysteine + C00026_2-Oxoglutarate <=> C00957_Mercaptopyruvate + C00025_L-Glutamate  (cytoplasmic)
   Genes: CPAR2_400400 or CPAR2_701830 or CPAR2_206490

22. O-Phospho-L-serine + 2-Oxoglutarate <=> 3-Phosphonooxypyruvate + L-Glutamate, EC 2.6.1.52
   C01005_O-Phospho-L-serine + C00026_2-Oxoglutarate <=> C03232_3-Phosphonooxypyruvate + C00025_L-Glutamate  (cytoplasmic)
   Genes: CPAR2_104790

23. L-Cysteate + 2-Oxoglutarate <=> 3-Sulfopyruvate + L-Glutamate, EC 2.6.1.1
   C00026_2-Oxoglutarate + C00506_L-Cysteate <=> C05528_3-Sulfopyruvate + C00025_L-Glutamate  (cytoplasmic)
   Genes: CPAR2_400400 or CPAR2_701830 or CPAR2_206490

24. 3-Sulfino-L-alanine + 2-Oxoglutarate <=> 3-Sulfinylpyruvate + L-Glutamate, EC 2.6.1.1
   C00606_3-Sulfino-L-alanine + C00026_2-Oxoglutarate <=> C00025_L-Glutamate + C05527_3-Sulfinylpyruvate  (cytoplasmic)
   Genes: CPAR2_206490 or CPAR2_701830 or CPAR2_400400

25. (S)-2-Aminobutanoate + 2-Oxoglutarate <=> 2-Oxobutanoate + L-Glutamate, EC 2.6.1.42
   C02356_(S)-2-Aminobutanoate + C00026_2-Oxoglutarate <=> C00025_L-Glutamate + C00109_2-Oxobutanoate  (cytoplasmic)
   Genes: CPAR2_211080 or CPAR2_503520

26. L-Alanine + 2-Oxobutanoate <=> Pyruvate + (S)-2-Aminobutanoate, EC 2.6.1.44
   C00041_L-Alanine + C00109_2-Oxobutanoate <=> C02356_(S)-2-Aminobutanoate + C00022_Pyruvate  (cytoplasmic)
   Genes: CPAR2_600400

27. L-Cystine + H2O <=> Pyruvate + Ammonia + Thiocysteine, EC 4.4.1.13, 4.4.1.35, 4.4.1.1
   C00491_L-Cystine + C00001 <=> C00014_Ammonia + C00022_Pyruvate + C01962_Thiocysteine  (cytoplasmic)
   Genes: CPAR2_702140 or CPAR2_701500

28. L-Methionine + H2O + Oxygen => 4-Methylthio-2-oxobutanoic acid + Ammonia + Hydrogen peroxide, EC 2.1.1.12
   C00007_Oxygen + C00001 + C00073_L-Methionine => C00014_Ammonia + C00027_Hydrogen peroxide + C01180_4-Methylthio-2-oxobutanoic acid  (cytoplasmic)

29. L-Methionine + Thioredoxin disulfide + H2O => L-Methionine S-oxide + Thioredoxin, EC 1.8.4.13, 1.8.4.14
   C00001 + C00343_Thioredoxin disulfide + C00073_L-Methionine => C00342_Thioredoxin + C02989_L-Methionine S-oxide  (cytoplasmic)
   Genes: CPAR2_600890

30. S-Adenosyl-L-methionine + H+ => S-Adenosylmethioninamine + CO2, EC 4.1.1.50
   C00019_S-Adenosyl-L-methionine + C00080_H+ => C01137_S-Adenosylmethioninamine + C00011  (cytoplasmic)
   Genes: CPAR2_303930

31. S-Adenosylmethioninamine + Putrescine <=> 5'-Methylthioadenosine + Spermidine, EC 2.5.1.16
   C01137_S-Adenosylmethioninamine + C00134_Putrescine <=> C00315_Spermidine + C00080_H+ + C00170_5'-Methylthioadenosine  (cytoplasmic)
   Genes: CPAR2_202700 or CPAR2_406730

32. 2-Hydroxy-3-keto-5-methylthiopentenyl-1-phosphate + H2O => 1,2-Dihydroxy-5-(methylthio)pent-1-en-3-one + Orthophosphate, EC 3.1.3.87, 3.1.3.77
   C15651_2-Hydroxy-3-keto-5-methylthiopentenyl-1-phosphate + C00001 => C15606_1,2-Dihydroxy-5-(methylthio)pent-1-en-3-one + C00009_Orthophosphate  (cytoplasmic)
   Genes: CPAR2_210240

33. 1,2-Dihydroxy-5-(methylthio)pent-1-en-3-one + Oxygen => 4-Methylthio-2-oxobutanoic acid + Formate, EC 1.13.11.54
   C15606_1,2-Dihydroxy-5-(methylthio)pent-1-en-3-one + C00007_Oxygen => C00058_Formate + C01180_4-Methylthio-2-oxobutanoic acid  (cytoplasmic)
   Genes: CPAR2_209190

34. L-Cysteine + H2O => Hydrogen sulfide + Pyruvate + Ammonia, EC 4.4.1.13, 4.4.1.28, 4.4.1.1
   C00097_L-Cysteine + C00001 => C00283_Hydrogen sulfide + C00014_Ammonia + C00022_Pyruvate  (cytoplasmic)
   Genes: CPAR2_701500 or CPAR2_702140

35. O-Succinyl-L-homoserine + Hydrogen sulfide => L-Homocysteine + Succinate, EC 2.5.1.48
   C00283_Hydrogen sulfide + C01118_O-Succinyl-L-homoserine => C00155_L-Homocysteine + C00042_Succinate  (cytoplasmic)
   Genes: CPAR2_110340

36. O-Succinyl-L-homoserine + L-Cysteine <=> L-Cystathionine + Succinate, EC 2.5.1.48
   C00097_L-Cysteine + C01118_O-Succinyl-L-homoserine <=> C00042_Succinate + C02291_L-Cystathionine  (cytoplasmic)
   Genes: CPAR2_110340

37. O-Acetyl-L-homoserine + L-Cysteine <=> L-Cystathionine + Acetate, EC 2.5.1.48
   C00097_L-Cysteine + C01077_O-Acetyl-L-homoserine <=> C02291_L-Cystathionine + C00033_Acetate  (cytoplasmic)
   Genes: CPAR2_110340

38. L-Cystathionine + H2O => L-Cysteine + Ammonia + 2-Oxobutanoate, EC 4.4.1.1
   C02291_L-Cystathionine + C00001 => C00097_L-Cysteine + C00014_Ammonia + C00109_2-Oxobutanoate  (cytoplasmic)
   Genes: CPAR2_702140 or CPAR2_701500

39. L-Cysteine + Oxygen <=> 3-Sulfino-L-alanine, EC 1.13.11.20
   C00097_L-Cysteine + C00007_Oxygen <=> C00606_3-Sulfino-L-alanine  (cytoplasmic)
   Genes: CPAR2_701230

40. O-Acetyl-L-serine + Hydrogen sulfide => L-Cysteine + Acetate, EC 2.5.1.65, 2.5.1.47
   C00283_Hydrogen sulfide + C00979_O-Acetyl-L-serine => C00097_L-Cysteine + C00033_Acetate  (cytoplasmic)
   Genes: CPAR2_106760 or CPAR2_300800 or CPAR2_602080 or CPAR2_402160

41. O-Acetyl-L-homoserine + Hydrogen sulfide => L-Homocysteine + Acetate, EC 2.5.1.49
   C00283_Hydrogen sulfide + C01077_O-Acetyl-L-homoserine => C00155_L-Homocysteine + C00033_Acetate  (cytoplasmic)
   Genes: CPAR2_402160

42. O-Succinyl-L-homoserine + H2O => 2-Oxobutanoate + Succinate + Ammonia, EC 2.5.1.48
   C01118_O-Succinyl-L-homoserine + C00001 => C00014_Ammonia + C00042_Succinate + C00109_2-Oxobutanoate  (cytoplasmic)
   Genes: CPAR2_110340

43. L-Serine <=> Dehydroalanine + H2O, EC 4.3.1.17
   C00065_L-Serine <=> C02218_Dehydroalanine + C00001  (cytoplasmic)
   Genes: CPAR2_213940 or CPAR2_400460

44. 2,3-Diketo-5-methylthiopentyl-1-phosphate <=> 2-Hydroxy-3-keto-5-methylthiopentenyl-1-phosphate, EC 5.3.2.5, 3.1.3.77
   C15650_2,3-Diketo-5-methylthiopentyl-1-phosphate <=> C15651_2-Hydroxy-3-keto-5-methylthiopentenyl-1-phosphate  (cytoplasmic)
   Genes: CPAR2_210240

45. L-Serine <=> Dehydroalanine + H2O, EC 4.3.1.17
   C00065_L-Serine <=> C02218_Dehydroalanine + C00001  (peroxisome)
   Genes: CPAR2_400460 or CPAR2_213940

46. Acetyl-CoA + L-Homoserine => CoA + O-Acetyl-L-homoserine, EC 2.3.1.31
   C00024_Acetyl-CoA + C00263_L-Homoserine => C00010_CoA + C01077_O-Acetyl-L-homoserine  (cytoplasmic)
   Genes: CPAR2_801350 or CPAR2_203640

Genes: CPAR2_110340, CPAR2_603290, CPAR2_500520, CPAR2_213450, CPAR2_207990, CPAR2_106630, CPAR2_106760, CPAR2_300800, CPAR2_602080, CPAR2_402160, CPAR2_701830, CPAR2_400400, CPAR2_206490, CPAR2_213820, CPAR2_400460, CPAR2_213940, CPAR2_210240, CPAR2_701500, CPAR2_702140, CPAR2_209190, CPAR2_202700, CPAR2_406730, CPAR2_803750, CPAR2_400470, CPAR2_404310, CPAR2_805110, CPAR2_100590, CPAR2_104790, CPAR2_503550, CPAR2_600890, CPAR2_702170, CPAR2_210860, CPAR2_701230, CPAR2_801350, CPAR2_203640, CPAR2_101020, CPAR2_600400, CPAR2_303930, CPAR2_211080, CPAR2_503520, CPAR2_208390, CPAR2_802800, CPAR2_500540